One subsystem of Putida (Unsaif/metabolic_modelling_advancements), a genome-scale metabolic model of Pseudomonas putida KT2440: 20 reactions and 19 genes.
The model file names no subsystems; reactions are grouped by the subsystem or pathway that their identifiers have in BiGG, VMH, KEGG or MetaCyc, so a group may be only a fragment of its pathway.

reaction | equation | compartment | EC | gene rule | PMID
3-hydroxyisobutyryl-CoA hydrolase | H2O + (S)-3-Hydroxyisobutyryl-CoA => CoA + H+ + 3-Hydroxy-2-methylpropanoate | cytosol | 3.1.2.4 | - | -
3-hydroxyisobutyrate dehydrogenase | NAD+ + 3-Hydroxy-2-methylpropanoate => H+ + NADH + (S)-Methylmalonate semialdehyde | cytosol | 1.1.1.35 | NP_746775.1 | -
Acetolactate synthase | H+ + 2 Pyruvate => (S)-2-Acetolactate + CO2 | cytosol | 2.2.1.6 | NP_746788.1 and NP_746789.1 | -
Ketol-acid reductoisomerase (2,3-dihydroxy-3-methylbutanoate) | (R)-2,3-Dihydroxy-3-methylbutanoate + NADP+ <=> (S)-2-Acetolactate + H+ + NADPH | cytosol | 1.1.1.86 | NP_746787.1 | -
Acyl CoA dehydrogenase  isobutyryl CoA | O2 + 2 Isobutyryl-CoA => 2 H2O + 2 2-Methylprop-2-enoyl-CoA | cytosol | 1.3.99.2 | NP_745369.1 or NP_745857.1 | -
Dihydroxy-acid dehydratase (2,3-dihydroxy-3-methylbutanoate) | (R)-2,3-Dihydroxy-3-methylbutanoate => 3-Methyl-2-oxobutanoate + H2O | cytosol | 4.2.1.9 | NP_746602.1 or NP_747229.1 | -
2-isopropylmalate synthase | 3-Methyl-2-oxobutanoate + Acetyl-CoA + H2O => 3-Carboxy-3-hydroxy-4-methylpentanoate + CoA + H+ | cytosol | 2.3.3.13 | NP_743186.1 | -
2-isopropylmalate hydratase | 2-Isopropylmaleate + H2O <=> 3-Carboxy-3-hydroxy-4-methylpentanoate | cytosol | 4.2.1.33 | NP_744136.1 and NP_744137.1 | -
Valine dehydrogenase | H2O + NAD+ + L-Valine <=> 3-Methyl-2-oxobutanoate + H+ + NADH + Ammonium | cytosol | 1.4.1.23, 1.4.1.9 | NP_746726.1 | -
Valine transaminase | 2-Oxoglutarate + L-Valine <=> 3-Methyl-2-oxobutanoate + L-Glutamate | cytosol | 2.6.1.6 | NP_745648.1 | -
Isoleucine transaminase | 2-Oxoglutarate + L-Isoleucine <=> (S)-3-Methyl-2-oxopentanoate + L-Glutamate | cytosol | 2.6.1.42 | NP_745648.1 | -
Leucine transaminase | 2-Oxoglutarate + L-Leucine <=> 4-Methyl-2-oxopentanoate + L-Glutamate | cytosol | 2.6.1.67 | NP_745648.1 | -
L leucine dehydrogenase | H2O + L-Leucine + NAD+ <=> 4-Methyl-2-oxopentanoate + H+ + NADH + Ammonium | cytosol | 1.4.1.9 | NP_746726.1 | -
3-isopropylmalate dehydrogenase | 3-Carboxy-2-hydroxy-4-methylpentanoate + NAD+ => 3-Carboxy-4-methyl-2-oxopentanoate + H+ + NADH | cytosol | 1.1.1.85 | NP_744139.1 | -
2-Oxo-4-methyl-3-carboxypentanoate decarboxylation | 3-Carboxy-4-methyl-2-oxopentanoate + H+ => 4-Methyl-2-oxopentanoate + CO2 | cytosol | 1.1.1.85 | none (spontaneous) | -
3-isopropylmalate dehydratase | 3-Carboxy-2-hydroxy-4-methylpentanoate <=> 2-Isopropylmaleate + H2O | cytosol | 4.2.1.33 | NP_744136.1 and NP_744137.1 | -
L-threonine deaminase | L-Threonine => 2-Oxobutanoate + Ammonium | cytosol | 4.3.1.19 | NP_745074.1 or NP_745335.1 or NP_745584.1 or NP_746543.1 or NP_747250.1 | -
2-aceto-2-hydroxybutanoate synthase | 2-Oxobutanoate + H+ + Pyruvate => (S)-2-Aceto-2-hydroxybutanoate + CO2 | cytosol | 2.2.1.6 | NP_746788.1 and NP_746789.1 | -
Ketol-acid reductoisomerase (2-Acetolactate) | (S)-2-Aceto-2-hydroxybutanoate + H+ + NADPH <=> (R)-2,3-Dihydroxy-3-methylpentanoate + NADP+ | cytosol | 1.1.1.86 | NP_746787.1 | -
Dihydroxy-acid dehydratase (2,3-dihydroxy-3-methylpentanoate) | (R)-2,3-Dihydroxy-3-methylpentanoate => (S)-3-Methyl-2-oxopentanoate + H2O | cytosol | 4.2.1.9 | NP_746602.1 or NP_747229.1 | -

Genes: NP_746788.1, NP_746789.1, NP_745369.1, NP_745857.1, NP_746602.1, NP_747229.1, NP_746775.1, NP_745648.1, NP_744139.1, NP_744136.1, NP_744137.1, NP_743186.1, NP_746787.1, NP_746726.1, NP_745074.1, NP_745335.1, NP_745584.1, NP_746543.1, NP_747250.1

Subsystem: Valine, leucine, and isoleucine metabolism